Respiration in Helicobacter pylori Hp A 9
Subsystem of AGORA2 Helicobacter pylori Hp A 9, a genome-scale metabolic model of Helicobacter pylori Hp A 9, version 2.01. It holds 7 reactions and 7 genes.
Reactions are grouped by the subsystem they have in other AGORA2 strains.

1. ATP synthase (four protons for one ATP), periplasmatic (ATPS4pp)
   ADP [cytoplasm] + 4 H+ [periplasm] + phosphate [cytoplasm] => ATP [cytoplasm] + H2O [cytoplasm] + 3 H+ [cytoplasm]

2. cytochrome-c oxidase (2 protons) (CYO1b), EC 1.9.3.1
   2 Ferrocytochrome C + 2 H+ + 0.5 O2 => 2 Ferricytochrome c + H2O  (cytoplasm)
   Genes: AYS31_RS00900 or AYS31_RS00895 or AYS31_RS00890 or AYS31_RS00885

3. Cytochrome oxidase, proton pump (Menaquinol), periplasmatic (CYOmqpp)
   4 H+ [cytoplasm] + Menaquinol 8 [cytoplasm] + 0.5 O2 [cytoplasm] => H2O [cytoplasm] + 4 H+ [periplasm] + Menaquinone 8 [cytoplasm]

4. Fe2 NAD oxidoreductase (FE2DH)
   2 Fe2+ + H+ + NAD+ <=> 2 Fe3+ + NADH  (cytoplasm)
   Genes: AYS31_RS01365

5. flavin reductase (NAD) (FLVRx), EC 1.5.1.36, 1.5.1.41
   H+ + NADH + Riboflavin => NAD+ + Reduced riboflavin  (cytoplasm)
   Genes: AYS31_RS04840

6. NADH dehydrogenase (ubiquinone-8 & 3.5 protons), periplasmatic (NADH6pp)
   4.5 H+ [cytoplasm] + NADH [cytoplasm] + Ubiquinone-8 [cytoplasm] => 3.5 H+ [periplasm] + NAD+ [cytoplasm] + Ubiquinol-8 [cytoplasm]

7. sn-glycerol 3-phosphate:quinone oxidoreductase (SNG3PQOR)
   Glycerol 3-phosphate + Chinone <=> Dihydroxyacetone phosphate + Hydroquinone  (cytoplasm)
   Genes: WP_000401695.1

Genes: AYS31_RS00900, AYS31_RS00895, AYS31_RS00890, AYS31_RS00885, AYS31_RS01365, AYS31_RS04840, WP_000401695.1